methylerythritol phosphate pathway I in an organism or community that the file does not name
Subsystem of SRR22360825_bin.2 (ParkinsonLab/Chicken_microbiome), a genome-scale metabolic model of an organism or community that the file does not name. It holds 13 reactions and 5 genes.

reaction | equation | compartment | EC | gene rule | PMID
CTP: 2-C-Methyl-D-erythritol 4-phosphate cytidylyltransferase | CTP + 2-C-methyl-D-erythritol4-phosphate <-> PPi + 4--cytidine5-diphospho-2-C-methyl-D-erythritol | cytosol | 2.7.7.60 | k141_10324_2630_1662 | -
ATP:4-(Cytidine 5'-diphospho)-2-C-methyl-D-erythritol 2-phosphotransferase | ATP + 4--cytidine5-diphospho-2-C-methyl-D-erythritol -> H+ + ADP + 2-phospho-4--cytidine5-diphospho-2-C-methyl-D-erythritol | cytosol | 2.7.1.148 | - | -
2-Phospho-4-(cytidine 5'-diphospho)-2-C-methyl-D-erythritol CMP-lyase (cyclizing) | 2-phospho-4--cytidine5-diphospho-2-C-methyl-D-erythritol -> CMP + 2-C-methyl-D-erythritol2-4-cyclodiphosphate | cytosol | 4.6.1.12 | k141_10324_2630_1662 | -
2C-methyl-D-erythritol 2,4 cyclodiphosphate dehydratase | H+ + NADH + 2-C-methyl-D-erythritol2-4-cyclodiphosphate -> H2O + NAD + 1-Hydroxy-2-methyl-2-butenyl 4-diphosphate | cytosol | 1.17.7.3 | k141_136453_3478_2546 | -
isopentenyl-diphosphate:NAD(P)+ oxidoreductase | H+ + NADPH + 1-Hydroxy-2-methyl-2-butenyl 4-diphosphate -> H2O + NADP + Isopentenyldiphosphate | cytosol | 1.17.7.4, 1.17.1.2 | k141_164215_4669_3104 | -
Isopentenyl-diphosphate delta3-delta2-isomerase | Isopentenyldiphosphate <-> DMAPP | cytosol | 5.3.3.2 | - | -
1-hydroxy-2-methyl-2-(E)-butenyl 4-diphosphate reductase (dmpp) | H2O + NAD + DMAPP -> H+ + NADH + 1-Hydroxy-2-methyl-2-butenyl 4-diphosphate | cytosol | 1.17.7.4, 1.17.1.2 | k141_164215_4669_3104 | -
dimethyallyl diphosphate:NADP+ oxidoreductase | H+ + NADPH + 1-Hydroxy-2-methyl-2-butenyl 4-diphosphate -> H2O + NADP + DMAPP | cytosol | 1.17.7.4, 1.17.1.2 | k141_164215_4669_3104 | -
isopentenyl-diphosphate:NAD+ oxidoreductase | H+ + NADH + 1-Hydroxy-2-methyl-2-butenyl 4-diphosphate -> H2O + NAD + Isopentenyldiphosphate | cytosol | 1.17.7.4, 1.17.1.2 | k141_164215_4669_3104 | -
(E)-4-hydroxy-3-methylbut-2-enyl-diphosphate synthase | 2 H+ + 2-C-methyl-D-erythritol2-4-cyclodiphosphate + 2 Reducedferredoxin -> H2O + 1-Hydroxy-2-methyl-2-butenyl 4-diphosphate + 2 Oxidizedferredoxin | cytosol | 1.17.7.3 | k141_136453_3478_2546 | -
1-Deoxy-D-xylulose-5-phosphate pyruvate-lyase (carboxylating) | H+ + Pyruvate + Glyceraldehyde3-phosphate -> CO2 + 1-deoxy-D-xylulose5-phosphate | cytosol | 2.2.1.7, 4.1.3.37 | k141_6156_1_1317 | -
1-Deoxy-D-xylulose-5-phosphate isomeroreductase | NADP + 2-C-methyl-D-erythritol4-phosphate <-> H+ + NADPH + 1-deoxy-D-xylulose5-phosphate | cytosol | 1.1.1.267 | k141_1672_5072_6205 | -
Isopentenyl phosphate isomerase | Isopentenyl phosphate <-> DMAP | cytosol | 5.3.3.2 | - | -

Genes: k141_10324_2630_1662, k141_6156_1_1317, k141_1672_5072_6205, k141_164215_4669_3104, k141_136453_3478_2546